Valine, leucine, and isoleucine metabolism in Aeromonas veronii AER397
Subsystem of AGORA2 Aeromonas veronii AER397, a genome-scale metabolic model of Aeromonas veronii AER397, version 2.01. It holds 45 reactions and 52 genes.

- 2-methylbutanoyl-CoA(4-) + dihydrolipoamide <-> S-(2-Methylbutanoyl)-dihydrolipoamide + Coenzyme A in the cytosol. (S)-2-methylbutanoyl-CoA:enzyme N6-(dihydrolipoyl)lysine S-(2-methylbutanoyl)transferase (EC 2.3.1.168), encoded by HMPREF1169_RS05435.
- dihydrolipoamide + Isovaleryl-CoA <-> S-(2-Methylbutanoyl)-dihydrolipoamide + Coenzyme A in the cytosol. 3-methylbutanoyl-CoA:enzyme N6-(dihydrolipoyl)lysine (EC 2.3.1.168), encoded by HMPREF1169_RS05435.
- 2-Methyl-1-hydroxybutyl-TPP + lipoamide <-> S-(2-Methylbutanoyl)-dihydrolipoamide + Thiamine diphosphate in the cytosol. LPAMMBT2 (EC 1.2.4.4), encoded by HMPREF1169_RS05430 and (HMPREF1169_RS05430 or HMPREF1169_RS05425).
- 3-methyl-2-oxobutanoate + proton + Thiamine diphosphate -> 2-Methyl-1-hydroxypropyl-TPP + Carbon dioxide in the cytosol. Branched-chain alpha-keto acid dehydrogenase, E1 component, beta subunit (EC 1.2.4.4), encoded by HMPREF1169_RS05430 and (HMPREF1169_RS05430 or HMPREF1169_RS05425).
- 2-Methyl-1-hydroxypropyl-TPP + lipoamide <-> S-(2-Methylpropanoyl)-dihydrolipoamide + Thiamine diphosphate in the cytosol. LPAMMPT (EC 1.2.4.4), encoded by HMPREF1169_RS05430 and (HMPREF1169_RS05425 or HMPREF1169_RS05430).
- dihydrolipoamide + isobutyryl-CoA(4-) <-> S-(2-Methylpropanoyl)-dihydrolipoamide + Coenzyme A in the cytosol. 2-methylpropanoyl-coa[c]:enzyme N6-(dihydrolipoyl)lysine (EC 2.3.1.168), encoded by HMPREF1169_RS05435.
- 3-methyl-2-oxopentanoate + proton + Thiamine diphosphate -> 2-Methyl-1-hydroxybutyl-TPP + Carbon dioxide in the cytosol. 3 methyl 2 oxopentanoate decarboxylase (EC 1.2.4.4), encoded by (HMPREF1169_RS05425 or HMPREF1169_RS05430) and HMPREF1169_RS05430.
- 4-methyl-2-oxopentanoate + proton + Thiamine diphosphate -> 3-Methyl-1-hydroxybutyl-TPP + Carbon dioxide in the cytosol. 4-methyl-2-oxopentanoate decarboxylase (EC 1.2.4.4), encoded by HMPREF1169_RS05430 and (HMPREF1169_RS05430 or HMPREF1169_RS05425).
- 3-Methyl-1-hydroxybutyl-TPP + lipoamide <-> S-(3-Methylbutanoyl)-dihydrolipoamide + Thiamine diphosphate in the cytosol. LPAMMBT (EC 1.2.4.4), encoded by (HMPREF1169_RS05425 or HMPREF1169_RS05430) and HMPREF1169_RS05430.
- 2-Oxobutanoate + Hydroxy ethyl Thiamin diphosphate <-> (S)-2-Aceto-2-hydroxybutanoate + Thiamine diphosphate in the cytosol. (S)-2-Aceto-2-hydroxybutanoate pyruvate-lyase (carboxylating) (EC 2.2.1.6), encoded by 1073384.3.362_6.peg or 1073384.3.363_7.peg or 1073384.3.3883_6.peg or 1073384.3.3884_7.peg.
- (S)-2-Aceto-2-hydroxybutanoate <-> (R)-3-Hydroxy-3-methyl-2-oxopentanoate in the cytosol. (S)-2-Aceto-2-hydroxybutanoate isomerase (EC 1.1.1.86, 5.4.99.3), encoded by (HMPREF1169_RS19115 or WP_005355979.1) or (HMPREF1169_RS19115 or WP_005355979.1).
- (R)-2,3-Dihydroxy-3-methylpentanoate + Nicotinamide adenine dinucleotide phosphate <-> (R)-3-Hydroxy-3-methyl-2-oxopentanoate + proton + Nicotinamide adenine dinucleotide phosphate - reduced in the cytosol. (R)-2,3-Dihydroxy-3-methylpentanoate:NADP+ oxidoreductase (EC 1.1.1.86), encoded by (WP_005355979.1 or HMPREF1169_RS19115) or (HMPREF1169_RS19115 or WP_005355979.1).
- (S)-2-Aceto-2-hydroxybutanoate + proton + Nicotinamide adenine dinucleotide phosphate - reduced <-> (R)-2,3-Dihydroxy-3-methylpentanoate + Nicotinamide adenine dinucleotide phosphate in the cytosol. ketol-acid reductoisomerase (2-Acetolactate) (EC 1.1.1.86), encoded by 1073384.3.3810.peg.
- (R)-2,3-Dihydroxy-3-methylpentanoate -> 3-methyl-2-oxopentanoate + Water in the cytosol. Dihydroxy-acid dehydratase (2,3-dihydroxy-3-methylpentanoate) (EC 4.2.1.9), encoded by 1073384.3.3886.peg.
- 2-Oxoglutarate + L-isoleucine <-> 3-methyl-2-oxopentanoate + L-glutamate in the cytosol. Isoleucine Transaminase (EC 2.6.1.42), encoded by 1073384.3.3885_18.peg.
- 2-Oxoglutarate + L-leucine <-> 4-methyl-2-oxopentanoate + L-glutamate in the cytosol. Leucine Transaminase (EC 2.6.1.42, 2.6.1.6, 2.6.1.67), encoded by 1073384.3.3885_18.peg.
- 2-Oxoglutarate + L-valine <-> 3-methyl-2-oxobutanoate + L-glutamate in the cytosol. Valine Transaminase (EC 2.6.1.42, 2.6.1.6), encoded by 1073384.3.3885_18.peg.
- 3-Carboxy-3-hydroxy-4-methylpentanoate + Coenzyme A + proton <-> 3-methyl-2-oxobutanoate + Acetyl-CoA + Water in the cytosol. 3-methyl-2-oxobutanoate synthase (EC 2.3.3.13, 4.1.3.12), encoded by 1073384.3.357.peg.
- Pyruvate + L-valine <-> 3-methyl-2-oxobutanoate + L-alanine in the cytosol. Valine-pyruvate aminotransferase, reversible (EC 2.6.1.66), encoded by 1073384.3.3694.peg.
- proton + Pyruvate + Thiamine diphosphate -> Carbon dioxide + Hydroxy ethyl Thiamin diphosphate in the cytosol. pyruvatethiamin diphosphate acetaldehydetransferase (EC 2.2.1.6), encoded by ((HMPREF1169_RS01845 or HMPREF1169_RS19480) and (ilvN or HMPREF1169_RS19485 or HMPREF1169_RS01850)) or HMPREF1169_RS16745 or (WP_005354476.1 or ilvM).
- (S)-2-Acetolactate + Thiamine diphosphate <-> Hydroxy ethyl Thiamin diphosphate + Pyruvate in the cytosol. 2-Acetolactate pyruvate-lyase (carboxylating) (EC 2.2.1.6), encoded by 1073384.3.362_6.peg or 1073384.3.363_7.peg or 1073384.3.3883_6.peg or 1073384.3.3884_7.peg.
- proton + 2 Pyruvate -> (S)-2-Acetolactate + Carbon dioxide in the cytosol. acetolactate synthase (EC 2.2.1.6), encoded by ilvM or WP_005354476.1.
- (S)-2-Acetolactate <-> 2-Oxo-3-hydroxyisovalerate in the cytosol. (S)-2-Acetolactate isomerase (EC 5.4.99.3, 1.1.1.86), encoded by 1073384.3.3810.peg.
- (R)-2,3-Dihydroxy-3-methylbutanoate + Nicotinamide adenine dinucleotide phosphate <-> 2-Oxo-3-hydroxyisovalerate + proton + Nicotinamide adenine dinucleotide phosphate - reduced in the cytosol. ketol-acid reductoisomerase (2,3-dihydroxy-3-methylbutanoate) (EC 1.1.1.86), encoded by 1073384.3.3810.peg.
- (R)-2,3-Dihydroxy-3-methylbutanoate + Nicotinamide adenine dinucleotide phosphate <-> (S)-2-Acetolactate + proton + Nicotinamide adenine dinucleotide phosphate - reduced in the cytosol. ketol-acid reductoisomerase (2,3-dihydroxy-3-methylbutanoate) (EC 1.1.1.86), encoded by 1073384.3.3810.peg.
- S-Acetyldihydrolipoamide + Thiamine diphosphate -> Hydroxy ethyl Thiamin diphosphate + lipoamide in the cytosol. Lipoamide synthase (EC 1.2.4.1), encoded by HMPREF1169_RS16745.
- 2-methylbutanoyl-CoA(4-) + Flavin adenine dinucleotide oxidized <-> 2-methylcrotonoyl-CoA(4-) + Flavin adenine dinucleotide reduced in the cytosol. (S)-2-methylbutanoyl-coa[c]:acceptor 2,3-oxidoreductase (EC 1.3.8.1, 1.3.8.7, 1.3.99.12), encoded by HMPREF1169_RS07525.
- 2 2-methylbutanoyl-CoA(4-) + O2 -> 2 2-methylcrotonoyl-CoA(4-) + 2 Water in the cytosol. (S)-2-methylbutanoyl-CoA:oxygen 2,3-oxidoreductase (EC 1.3.8.1), encoded by HMPREF1169_RS12560 or HMPREF1169_RS12505.
- Flavin adenine dinucleotide oxidized + Isovaleryl-CoA <-> 3-methylbut-2-enoyl-CoA(4-) + Flavin adenine dinucleotide reduced in the cytosol. 3-Methylbutanoyl-CoA:(acceptor) 2,3-oxidoreductase (EC 1.3.8.4), encoded by WP_005351394.1 or HMPREF1169_RS07520.
- 3-methylbut-2-enoyl-CoA(4-) + ATP + Bicarbonate <-> trans-3-methylglutaconyl-CoA(5-) + ADP + proton + hydrogenphosphate in the cytosol. Methylcrotonyl-CoA carboxylase (EC 6.4.1.4), encoded by HMPREF1169_RS07505 or (unknown gene and HMPREF1169_RS07515).
- Hydroxymethylglutaryl-CoA <-> trans-3-methylglutaconyl-CoA(5-) + Water in the cytosol. (S)-3-Hydroxy-3-methylglutaryl-CoA hydro-lyase (EC 4.2.1.18), encoded by HMPREF1169_RS07510 or HMPREF1169_RS07510.
- L-2-aminoadipate(1-) + 3 ATP + L-cysteine + Water + L-valine <-> 3 AMP + delta(L-2-Aminoadipyl)-L-cysteinyl-D-valine + 3 proton + 3 Diphosphate in the cytosol. L-2-aminohexanedioate:L-cysteine:L-valine ligase (AMP-forming, valine-inverting), encoded by WP_005349794.1.
- L-leucine <-> (3R)-beta-Leucine in the cytosol. (2S)-alpha-Leucine 2,3-aminomutase, encoded by HMPREF1169_RS16110 or WP_005354931.1 or WP_005350595.1.
- (R)-2,3-Dihydroxy-3-methylbutanoate -> 3-methyl-2-oxobutanoate + Water in the cytosol. dihydroxy-acid dehydratase (2,3-dihydroxy-3-methylbutanoate) (EC 4.2.1.9), encoded by 1073384.3.3886.peg.
- 3-hydroxy-2-methylpropanoate + Nicotinamide adenine dinucleotide -> 2-methyl-3-oxopropanoate + proton + Nicotinamide adenine dinucleotide - reduced in the cytosol. 3 hydroxyisobutyrate dehydrogenase (EC 1.1.1.31), encoded by (HMPREF1169_RS07540 or WP_005351400.1) or (HMPREF1169_RS19060 or HMPREF1169_RS08245) or (HMPREF1169_RS07540 or WP_005351400.1).
- 2-methyl-3-oxopropanoate + Coenzyme A + Nicotinamide adenine dinucleotide -> Carbon dioxide + Nicotinamide adenine dinucleotide - reduced + Propanoyl-CoA in the cytosol. methylmalonate-semialdehyde dehydrogenase (EC 1.2.1.27), encoded by HMPREF1169_RS19540.
- Flavin adenine dinucleotide oxidized + isobutyryl-CoA(4-) <-> 2-Methylprop-2-enoyl-CoA + Flavin adenine dinucleotide reduced in the cytosol. 2-Methylpropanoyl-coa[c]:(acceptor) 2,3-oxidoreductase (EC 1.3.8.1, 1.3.8.7, 1.3.99.12), encoded by HMPREF1169_RS07525.
- D-erythro-3-Methylmalate + Nicotinamide adenine dinucleotide -> 2-Oxobutanoate + Carbon dioxide + Nicotinamide adenine dinucleotide - reduced in the cytosol. (2R,3S)-3-methylmalate:NAD+ oxidoreductase, encoded by 1073384.3.356.peg.
- 3-Carboxy-2-hydroxy-4-methylpentanoate + Nicotinamide adenine dinucleotide <-> 3-Carboxy-4-methyl-2-oxopentanoate + proton + Nicotinamide adenine dinucleotide - reduced in the cytosol. 3-isopropylmalate dehydrogenase (EC 1.1.1.85), encoded by 1073384.3.356.peg.
- 3-Carboxy-4-methyl-2-oxopentanoate + proton -> 4-methyl-2-oxopentanoate + Carbon dioxide in the cytosol. 2-Oxo-4-methyl-3-carboxypentanoate decarboxylation (EC 1.1.1.85), no gene assigned.
- 3-Carboxy-2-hydroxy-4-methylpentanoate <-> 2-Isopropylmaleate + Water in the cytosol. 3-isopropylmalate dehydratase (EC 4.2.1.33), encoded by 1073384.3.354_16.peg or 1073384.3.355_15.peg.
- 2-Isopropylmaleate + Water <-> 3-Carboxy-3-hydroxy-4-methylpentanoate in the cytosol. 2-isopropylmalate hydratase (EC 4.2.1.33), encoded by 1073384.3.354_16.peg or 1073384.3.355_15.peg.
- 2-methylacetoacetyl-CoA(4-) + Coenzyme A -> Acetyl-CoA + Propanoyl-CoA in the cytosol. 2-Methylacetyl-CoA thiolase (EC 2.3.1.16), encoded by HMPREF1169_RS08180 or HMPREF1169_RS08240 or HMPREF1169_RS19055 or WP_005351730.1.
- L-erythro-3-Methylmalyl-CoA <-> Water + proton + Mesaconyl-CoA in the cytosol. (2R,3S)-2-methylmalyl-CoA hydro-lyase (2-methylfumaryl-CoA-forming), encoded by WP_005354812.1 or HMPREF1169_RS08245 or WP_005351398.1 or HMPREF1169_RS19060 or HMPREF1169_RS15665 or HMPREF1169_RS07530 or WP_005351348.1 or HMPREF1169_RS07405.
- Coenzyme A + 3-oxopropanoate + Nicotinamide adenine dinucleotide -> Acetyl-CoA + Carbon dioxide + Nicotinamide adenine dinucleotide - reduced in the cytosol. methylmalonate-semialdehyde dehydrogenase (malonic semialdehyde) (EC 1.2.1.27), encoded by HMPREF1169_RS19540.

Genes: WP_005355979.1, HMPREF1169_RS19115, HMPREF1169_RS05435, HMPREF1169_RS07525, HMPREF1169_RS05430, HMPREF1169_RS05425, 1073384.3.357.peg, 1073384.3.362_6.peg, 1073384.3.363_7.peg, 1073384.3.3883_6.peg, 1073384.3.3884_7.peg, ilvM, WP_005354476.1, HMPREF1169_RS01845, HMPREF1169_RS19480, ilvN, HMPREF1169_RS19485, HMPREF1169_RS01850, HMPREF1169_RS16745, HMPREF1169_RS12560, HMPREF1169_RS12505, WP_005351394.1, HMPREF1169_RS07520, WP_005349794.1, 1073384.3.3810.peg, HMPREF1169_RS16110, WP_005354931.1, WP_005350595.1, 1073384.3.3886.peg, HMPREF1169_RS07540, WP_005351400.1, HMPREF1169_RS19060, HMPREF1169_RS08245, 1073384.3.3885_18.peg, 1073384.3.356.peg, 1073384.3.354_16.peg, 1073384.3.355_15.peg, HMPREF1169_RS08180, HMPREF1169_RS08240, HMPREF1169_RS19055, WP_005351730.1, HMPREF1169_RS07505, HMPREF1169_RS07515, HMPREF1169_RS07510, WP_005354812.1, WP_005351398.1, HMPREF1169_RS15665, HMPREF1169_RS07530, WP_005351348.1, HMPREF1169_RS07405, HMPREF1169_RS19540, 1073384.3.3694.peg